NceranaePA08_1199 (maureencarey/paradigm): Transport
Organism: an organism or community that the file does not name
97 reactions and 16 genes.
The model file names no subsystems; reactions are grouped by the subsystem or pathway that their identifiers have in BiGG, VMH, KEGG or MetaCyc, so a group may be only a fragment of its pathway.

1. Molybdate transport via ABC system, EC 3.6.3.29
   ATP [cytosol] + H2O [cytosol] + Molybdate [extracellular space] -> ADP [cytosol] + H+ [cytosol] + Molybdate [cytosol] + Phosphate [cytosol]
   Genes: AAJ76_4100013164-t41_1-p1
   Rhea 22021, 22023; MetaNetX MNXR101689

2. Sulfate transport via ABC system, EC 3.6.3.25
   ATP [cytosol] + H2O [cytosol] + Sulfate [extracellular space] -> ADP [cytosol] + H+ [cytosol] + Phosphate [cytosol] + Sulfate [cytosol]
   Genes: AAJ76_4100013164-t41_1-p1
   Rhea 10195, 10193; MetaNetX MNXR104655

3. Thiosulfate transport via ABC system, EC 3.6.3.25
   ATP [cytosol] + H2O [cytosol] + Thiosulfate [extracellular space] -> ADP [cytosol] + H+ [cytosol] + Phosphate [cytosol] + Thiosulfate [cytosol]
   Genes: AAJ76_4100013164-t41_1-p1
   Rhea 29871, 29872; MetaNetX MNXR104964

4. D galactose transport in via proton symport
   D-Galactose [extracellular space] + H+ [extracellular space] -> D-Galactose [cytosol] + H+ [cytosol]
   Genes: AAJ76_50007128-t41_1-p1
   Rhea 29021, 29020; MetaNetX MNXR100026

5. Iron (III) transport via ABC system, EC 3.6.3.30
   ATP [cytosol] + Iron (Fe3+) [extracellular space] + H2O [cytosol] -> ADP [cytosol] + Iron (Fe3+) [cytosol] + H+ [cytosol] + Phosphate [cytosol]
   Genes: AAJ76_1000124730-t41_1-p1
   Rhea 12334, 12333; MetaNetX MNXR99525

6. D-xylose transport in via proton symport
   H+ [extracellular space] + D-Xylose [extracellular space] -> H+ [cytosol] + D-Xylose [cytosol]
   Genes: AAJ76_50007128-t41_1-p1
   Rhea 28959, 28961; MetaNetX MNXR105271

7. Na+/K+ Exchanging ATPase, EC 3.6.3.9
   ATP [cytosol] + H2O [cytosol] + Potassium [extracellular space] + Sodium [cytosol] -> ADP [cytosol] + H+ [cytosol] + Potassium [cytosol] + Sodium [extracellular space] + Phosphate [cytosol]
   Genes: AAJ76_3500034361-t41_1-p1
   Rhea 18353, 18355; MetaNetX MNXR102074

8. Calcium efflux  via ABC system, EC 3.6.3.8
   ATP [cytosol] + Calcium [cytosol] + H2O [cytosol] -> ADP [cytosol] + Calcium [extracellular space] + H+ [cytosol] + Phosphate [cytosol]
   Genes: AAJ76_3500034361-t41_1-p1
   Rhea 18108, 18105; MetaNetX MNXR96435

9. Ferrichrome transport via ABC system
   ATP [cytosol] + Ferrichrome C24H38FeN9O11 [extracellular space] + H2O [cytosol] -> ADP [cytosol] + Ferrichrome C24H38FeN9O11 [cytosol] + H+ [cytosol] + Phosphate [cytosol]
   Genes: AAJ76_2600035285-t41_1-p1
   MetaNetX MNXR99581

10. Cobalt transport via ABC system
   ATP [cytosol] + Co2+ [extracellular space] + H2O [cytosol] -> ADP [cytosol] + Co2+ [cytosol] + H+ [cytosol] + Phosphate [cytosol]
   Genes: AAJ76_4600014327-t41_1-p1
   Rhea 32780, 32779; MetaNetX MNXR96862

11. Zinc transport via ABC system, EC 3.6.3.5
   ATP [cytosol] + H2O [cytosol] + Zinc [extracellular space] -> ADP [cytosol] + H+ [cytosol] + Phosphate [cytosol] + Zinc [cytosol]
   Genes: AAJ76_4600014327-t41_1-p1
   Rhea 29796, 29798; MetaNetX MNXR105281

12. Iron (II) transport via ABC system
   ATP [cytosol] + Fe2+ [extracellular space] + H2O [cytosol] -> ADP [cytosol] + Fe2+ [cytosol] + H+ [cytosol] + Phosphate [cytosol]
   Genes: AAJ76_1700022863-t41_1-p1
   MetaNetX MNXR99504

13. L-arabinose transport via proton symport
   L-Arabinose [extracellular space] + H+ [extracellular space] -> L-Arabinose [cytosol] + H+ [cytosol]
   Genes: AAJ76_50007128-t41_1-p1
   MetaNetX MNXR95936

14. Manganese transport in via proton symport
   H+ [extracellular space] + Manganese [extracellular space] -> H+ [cytosol] + Manganese [cytosol]
   Rhea 29008, 29007; MetaNetX MNXR101681

15. D-glucose transport via ABC system, EC 3.6.3.17
   ATP [cytosol] + D-Glucose [extracellular space] + H2O [cytosol] -> ADP [cytosol] + D-Glucose [cytosol] + H+ [cytosol] + Phosphate [cytosol]
   MetaNetX MNXR100236

16. D-galactose transport via ABC system, EC 3.6.3.17
   ATP [cytosol] + D-Galactose [extracellular space] + H2O [cytosol] -> ADP [cytosol] + D-Galactose [cytosol] + H+ [cytosol] + Phosphate [cytosol]
   MetaNetX MNXR100023

17. L-cysteine transport via ABC system, EC 3.6.3.21
   ATP [cytosol] + L-Cysteine [extracellular space] + H2O [cytosol] -> ADP [cytosol] + L-Cysteine [cytosol] + H+ [cytosol] + Phosphate [cytosol]
   Rhea 29784, 29783; MetaNetX MNXR97025

18. Heme transport via ABC system, EC 3.6.3.41
   ATP [cytosol] + H2O [cytosol] + Protoheme C34H30FeN4O4 [extracellular space] -> ADP [cytosol] + H+ [cytosol] + Protoheme C34H30FeN4O4 [cytosol] + Phosphate [cytosol]
   Rhea 19263, 19261; MetaNetX MNXR100597

19. Maltohexaose transport via ABC system
   ATP [cytosol] + H2O [cytosol] + Maltohexaose [extracellular space] -> ADP [cytosol] + H+ [cytosol] + Maltohexaose [cytosol] + Phosphate [cytosol]
   MetaNetX MNXR101353

20. Maltose transport via ABC system, EC 3.6.3.19
   ATP [cytosol] + H2O [cytosol] + Maltose [extracellular space] -> ADP [cytosol] + H+ [cytosol] + Maltose [cytosol] + Phosphate [cytosol]
   Rhea 22133, 22134; MetaNetX MNXR101362

21. Potassium ABC transporter, EC 3.6.3.10, 3.6.3.12
   ATP [cytosol] + H2O [cytosol] + Potassium [extracellular space] -> ADP [cytosol] + H+ [cytosol] + Potassium [cytosol] + Phosphate [cytosol]
   Rhea 16778, 16779; MetaNetX MNXR100657

22. ATP synthase three protons for one ATP
   ADP [cytosol] + 3 H+ [extracellular space] + Phosphate [cytosol] -> ATP [cytosol] + H2O [cytosol] + 2 H+ [cytosol]

23. Magnesium transport via ABC system, EC 3.6.3.2
   ATP [cytosol] + H2O [cytosol] + Magnesium [extracellular space] -> ADP [cytosol] + H+ [cytosol] + Magnesium [cytosol] + Phosphate [cytosol]
   Rhea 10261, 10263; MetaNetX MNXR101505

24. Nickel transport via ABC system, EC 3.6.3.24
   ATP [cytosol] + H2O [cytosol] + Nickel [extracellular space] -> ADP [cytosol] + H+ [cytosol] + Nickel [cytosol] + Phosphate [cytosol]
   Rhea 15557, 15560; MetaNetX MNXR101959

25. Pyrophosphate energized proton pump, EC 3.6.1.1
   H2O [cytosol] + Diphosphate [cytosol] -> H+ [extracellular space] + 2 Phosphate [cytosol]
   Rhea 24578, 24576; KEGG R00004; MetaNetX MNXR100808

26. Maltotriose transport via ABC system, EC 3.6.3
   ATP [cytosol] + H2O [cytosol] + Maltotriose [extracellular space] -> ADP [cytosol] + H+ [cytosol] + Maltotriose [cytosol] + Phosphate [cytosol]
   MetaNetX MNXR101358

27. Fatty-acid-CoA ligase (decanoate transport via vectoral Co-A coupling)
   ATP [cytosol] + CoA [cytosol] + Decanoate (n-C10:0) [extracellular space] + H+ [extracellular space] -> AMP [cytosol] + Decanoyl-CoA (n-C10:0CoA) [cytosol] + H+ [cytosol] + Diphosphate [cytosol]
   Genes: AAJ76_700015829-t41_1-p1

28. Fatty-acid-CoA ligase (hexadecenoate transport via vectoral Co-A coupling)
   ATP [cytosol] + CoA [cytosol] + H+ [extracellular space] + Hexadecenoate (n-C16:1) [extracellular space] -> AMP [cytosol] + H+ [cytosol] + Hexadecenoyl-CoA (n-C16:1CoA) [cytosol] + Diphosphate [cytosol]
   Genes: AAJ76_700015829-t41_1-p1

29. Fatty-acid-CoA ligase (octadecanoate transport via vectoral Co-A coupling)
   ATP [cytosol] + CoA [cytosol] + H+ [extracellular space] + Octadecanoate (n-C18:0) [extracellular space] -> AMP [cytosol] + H+ [cytosol] + Diphosphate [cytosol] + Stearoyl-CoA (n-C18:0CoA) [cytosol]
   Genes: AAJ76_700015829-t41_1-p1

30. Coprogen transport via ABC system (periplasm)
   ATP [cytosol] + Coprogen [extracellular space] + H2O [cytosol] -> ADP [cytosol] + Coprogen [cytosol] + H+ [cytosol] + Phosphate [cytosol]
   Genes: AAJ76_210008340-t41_1-p1

31. Mercury (Hg+2) ABC transporter (periplasm)
   ATP [cytosol] + H2O [cytosol] + Mercury charged 2 [cytosol] -> ADP [cytosol] + H+ [cytosol] + Mercury charged 2 [extracellular space] + Phosphate [cytosol]
   Genes: AAJ76_2300028155-t41_1-p1

32. Ferric-dicitrate transport via ABC system (periplasm)
   ATP [cytosol] + Fe(III)hydroxamate [extracellular space] + H2O [cytosol] -> ADP [cytosol] + Fe(III)hydroxamate [cytosol] + H+ [cytosol] + Phosphate [cytosol]
   Genes: AAJ76_210008340-t41_1-p1

33. Phosphatidate transport via ABC system (n-C14:1, periplasm)
   ATP [cytosol] + H2O [cytosol] + 1,2-ditetradec-7-enoyl-sn-glycerol 3-phosphate [cytosol] -> ADP [cytosol] + H+ [cytosol] + 1,2-ditetradec-7-enoyl-sn-glycerol 3-phosphate [extracellular space] + Phosphate [cytosol]
   Genes: AAJ76_4700012172-t41_1-p1 or AAJ76_4700014292-t41_1-p1 or AAJ76_4700020061-t41_1-p1

34. Aerobactin transport via ABC system (periplasm)
   Aerobactin [extracellular space] + ATP [cytosol] + H2O [cytosol] -> ADP [cytosol] + Aerobactin [cytosol] + H+ [cytosol] + Phosphate [cytosol]
   Genes: AAJ76_210008340-t41_1-p1

35. Salmochelin S4 Fe III transport via ABC system periplasm
   ATP [cytosol] + H2O [cytosol] + Salmochelin-S4-Fe-III [extracellular space] -> ADP [cytosol] + H+ [cytosol] + Phosphate [cytosol] + Salmochelin-S4-Fe-III [cytosol]
   Genes: AAJ76_6800015621-t41_1-p1

36. 1,4-alpha-D-glucan transport via ABC system (periplasm)
   1,4-alpha-D-glucan [extracellular space] + ATP [cytosol] + H2O [cytosol] -> 1,4-alpha-D-glucan [cytosol] + ADP [cytosol] + H+ [cytosol] + Phosphate [cytosol]
   Genes: AAJ76_1000124730-t41_1-p1

37. Phosphatidylethanolamine transport via ABC system (n-C16:0, periplasm)
   ATP [cytosol] + H2O [cytosol] + Phosphatidylethanolamine (dihexadecanoyl, n-C16:0) [cytosol] -> ADP [cytosol] + H+ [cytosol] + Phosphatidylethanolamine (dihexadecanoyl, n-C16:0) [extracellular space] + Phosphate [cytosol]
   Genes: AAJ76_4700012172-t41_1-p1 or AAJ76_4700014292-t41_1-p1 or AAJ76_4700020061-t41_1-p1

38. Phosphatidylethanolamine transport via ABC system (n-C16:1, periplasm)
   ATP [cytosol] + H2O [cytosol] + Phosphatidylethanolamine (dihexadec-9enoyl, n-C16:1) [cytosol] -> ADP [cytosol] + H+ [cytosol] + Phosphatidylethanolamine (dihexadec-9enoyl, n-C16:1) [extracellular space] + Phosphate [cytosol]
   Genes: AAJ76_4700012172-t41_1-p1 or AAJ76_4700014292-t41_1-p1 or AAJ76_4700020061-t41_1-p1

39. O16 antigen (x4) core oligosaccharide lipid A transport via ABC system (periplasm to extracellular)
   ATP [cytosol] + H2O [cytosol] + (O16 antigen)x4 core oligosaccharide lipid A [extracellular space] -> ADP [cytosol] + H+ [cytosol] + (O16 antigen)x4 core oligosaccharide lipid A [cytosol] + Phosphate [cytosol]
   Genes: AAJ76_2600035285-t41_1-p1

40. Phosphatidylglycerol transport via ABC system (n-C12:0, periplasm)
   ATP [cytosol] + H2O [cytosol] + Phosphatidylglycerol (didodecanoyl, n-C12:0) [cytosol] -> ADP [cytosol] + H+ [cytosol] + Phosphatidylglycerol (didodecanoyl, n-C12:0) [extracellular space] + Phosphate [cytosol]
   Genes: AAJ76_4700012172-t41_1-p1 or AAJ76_4700014292-t41_1-p1 or AAJ76_4700020061-t41_1-p1

41. Phosphatidylglycerol transport via ABC system (n-C14:0, periplasm)
   ATP [cytosol] + H2O [cytosol] + Phosphatidylglycerol (ditetradecanoyl, n-C14:0) [cytosol] -> ADP [cytosol] + H+ [cytosol] + Phosphatidylglycerol (ditetradecanoyl, n-C14:0) [extracellular space] + Phosphate [cytosol]
   Genes: AAJ76_4700012172-t41_1-p1 or AAJ76_4700014292-t41_1-p1 or AAJ76_4700020061-t41_1-p1

42. Phosphatidylglycerol transport via ABC system (n-C18:1, periplasm)
   ATP [cytosol] + H2O [cytosol] + Phosphatidylglycerol (dioctadec-11-enoyl, n-C18:1) [cytosol] -> ADP [cytosol] + H+ [cytosol] + Phosphatidylglycerol (dioctadec-11-enoyl, n-C18:1) [extracellular space] + Phosphate [cytosol]
   Genes: AAJ76_4700012172-t41_1-p1 or AAJ76_4700014292-t41_1-p1 or AAJ76_4700020061-t41_1-p1

43. Salmochelin s2 Fe III transport via ABC system periplasm
   ATP [cytosol] + H2O [cytosol] + Salmochelin-S2-Fe-III [extracellular space] -> ADP [cytosol] + H+ [cytosol] + Phosphate [cytosol] + Salmochelin-S2-Fe-III [cytosol]
   Genes: AAJ76_6800015621-t41_1-p1

44. Phosphatidylglycerophosphate transport via ABC system (n-C16:1, periplasm)
   ATP [cytosol] + H2O [cytosol] + Phosphatidylglycerophosphate (dihexadec-9-enoyl, n-C16:1) [cytosol] -> ADP [cytosol] + H+ [cytosol] + Phosphatidylglycerophosphate (dihexadec-9-enoyl, n-C16:1) [extracellular space] + Phosphate [cytosol]
   Genes: AAJ76_4700012172-t41_1-p1 or AAJ76_4700014292-t41_1-p1 or AAJ76_4700020061-t41_1-p1

45. Phosphatidylglycerophosphate transport via ABC system (n-C18:0, periplasm)
   ATP [cytosol] + H2O [cytosol] + Phosphatidylglycerophosphate (dioctadecanoyl, n-C18:0) [cytosol] -> ADP [cytosol] + H+ [cytosol] + Phosphatidylglycerophosphate (dioctadecanoyl, n-C18:0) [extracellular space] + Phosphate [cytosol]
   Genes: AAJ76_4700012172-t41_1-p1 or AAJ76_4700014292-t41_1-p1 or AAJ76_4700020061-t41_1-p1

46. Core oligosaccharide lipid A diphosphate transport via ABC system (periplasm to extracellular)
   ATP [cytosol] + Core oligosaccharide lipid A diphosphate [extracellular space] + H2O [cytosol] -> ADP [cytosol] + Core oligosaccharide lipid A diphosphate [cytosol] + H+ [cytosol] + Phosphate [cytosol]
   Genes: AAJ76_2600035285-t41_1-p1

47. Phosphoethanolamine lipid A transport via ABC system (periplasm to extracellular)
   ATP [cytosol] + Phosphoethanolamine KDO(2)-lipid (A) [extracellular space] + H2O [cytosol] -> ADP [cytosol] + Phosphoethanolamine KDO(2)-lipid (A) [cytosol] + H+ [cytosol] + Phosphate [cytosol]
   Genes: AAJ76_2600035285-t41_1-p1

48. Phosphatidate transport via ABC system (n-C12:0, periplasm)
   ATP [cytosol] + H2O [cytosol] + 1,2-didodecanoyl-sn-glycerol 3-phosphate [cytosol] -> ADP [cytosol] + H+ [cytosol] + 1,2-didodecanoyl-sn-glycerol 3-phosphate [extracellular space] + Phosphate [cytosol]
   Genes: AAJ76_4700012172-t41_1-p1 or AAJ76_4700014292-t41_1-p1 or AAJ76_4700020061-t41_1-p1

49. Phosphatidate transport via ABC system (n-C16:1, periplasm)
   ATP [cytosol] + H2O [cytosol] + 1,2-dihexadec-9-enoyl-sn-glycerol 3-phosphate [cytosol] -> ADP [cytosol] + H+ [cytosol] + 1,2-dihexadec-9-enoyl-sn-glycerol 3-phosphate [extracellular space] + Phosphate [cytosol]
   Genes: AAJ76_4700012172-t41_1-p1 or AAJ76_4700014292-t41_1-p1 or AAJ76_4700020061-t41_1-p1

50. Phosphatidate transport via ABC system (n-C18:0, periplasm)
   ATP [cytosol] + H2O [cytosol] + 1,2-dioctadecanoyl-sn-glycerol 3-phosphate [cytosol] -> ADP [cytosol] + H+ [cytosol] + 1,2-dioctadecanoyl-sn-glycerol 3-phosphate [extracellular space] + Phosphate [cytosol]
   Genes: AAJ76_4700012172-t41_1-p1 or AAJ76_4700014292-t41_1-p1 or AAJ76_4700020061-t41_1-p1

51. Phosphatidate transport via ABC system (n-C18:1, periplasm)
   ATP [cytosol] + H2O [cytosol] + 1,2-dioctadec-11-enoyl-sn-glycerol 3-phosphate [cytosol] -> ADP [cytosol] + H+ [cytosol] + 1,2-dioctadec-11-enoyl-sn-glycerol 3-phosphate [extracellular space] + Phosphate [cytosol]
   Genes: AAJ76_4700012172-t41_1-p1 or AAJ76_4700014292-t41_1-p1 or AAJ76_4700020061-t41_1-p1

52. Fatty-acid-CoA ligase (tetradecanoate transport via vectoral Co-A coupling)
   ATP [cytosol] + CoA [cytosol] + H+ [extracellular space] + Tetradecanoate (n-C14:0) [extracellular space] -> AMP [cytosol] + H+ [cytosol] + Diphosphate [cytosol] + Tetradecanoyl-CoA (n-C14:0CoA) [cytosol]
   Genes: AAJ76_700015829-t41_1-p1

53. Phosphatidylethanolamine transport via ABC system (n-C14:1, periplasm)
   ATP [cytosol] + H2O [cytosol] + Phosphatidylethanolamine (ditetradec-7-enoyl, n-C14:1) [cytosol] -> ADP [cytosol] + H+ [cytosol] + Phosphatidylethanolamine (ditetradec-7-enoyl, n-C14:1) [extracellular space] + Phosphate [cytosol]
   Genes: AAJ76_4700012172-t41_1-p1 or AAJ76_4700014292-t41_1-p1 or AAJ76_4700020061-t41_1-p1

54. Fatty-acid-CoA ligase (tetradecenoate transport via vectoral Co-A coupling)
   ATP [cytosol] + CoA [cytosol] + H+ [extracellular space] + Tetradecenoate (n-C14:1) [extracellular space] -> AMP [cytosol] + H+ [cytosol] + Diphosphate [cytosol] + Tetradecenoyl-CoA (n-C14:1CoA) [cytosol]
   Genes: AAJ76_700015829-t41_1-p1

55. Fatty-acid-CoA ligase (hexadecanoate transport via vectoral Co-A coupling)
   ATP [cytosol] + CoA [cytosol] + H+ [extracellular space] + Hexadecanoate (n-C16:0) [extracellular space] -> AMP [cytosol] + H+ [cytosol] + Palmitoyl-CoA (n-C16:0CoA) [cytosol] + Diphosphate [cytosol]
   Genes: AAJ76_700015829-t41_1-p1

56. Fatty-acid-CoA ligase (octadecenoate transport via vectoral Co-A coupling)
   ATP [cytosol] + CoA [cytosol] + H+ [extracellular space] + Octadecenoate (n-C18:1) [extracellular space] -> AMP [cytosol] + H+ [cytosol] + Octadecenoyl-CoA (n-C18:1CoA) [cytosol] + Diphosphate [cytosol]
   Genes: AAJ76_700015829-t41_1-p1

57. Phosphatidylglycerol transport via ABC system (n-C16:1, periplasm)
   ATP [cytosol] + H2O [cytosol] + Phosphatidylglycerol (dihexadec-9-enoyl, n-C16:1) [cytosol] -> ADP [cytosol] + H+ [cytosol] + Phosphatidylglycerol (dihexadec-9-enoyl, n-C16:1) [extracellular space] + Phosphate [cytosol]
   Genes: AAJ76_4700012172-t41_1-p1 or AAJ76_4700014292-t41_1-p1 or AAJ76_4700020061-t41_1-p1

58. Fatty-acid-CoA ligase (hexanoate transport via vectoral Co-A coupling)
   ATP [cytosol] + CoA [cytosol] + H+ [extracellular space] + Hexanoate (n-C6:0) [extracellular space] -> AMP [cytosol] + H+ [cytosol] + Hexanoyl-CoA (n-C6:0CoA) [cytosol] + Diphosphate [cytosol]
   Genes: AAJ76_700015829-t41_1-p1

59. Phosphatidylethanolamine transport via ABC system (n-C12:0, periplasm)
   ATP [cytosol] + H2O [cytosol] + Phosphatidylethanolamine (didodecanoyl, n-C12:0) [cytosol] -> ADP [cytosol] + H+ [cytosol] + Phosphatidylethanolamine (didodecanoyl, n-C12:0) [extracellular space] + Phosphate [cytosol]
   Genes: AAJ76_4700012172-t41_1-p1 or AAJ76_4700014292-t41_1-p1 or AAJ76_4700020061-t41_1-p1

60. Phosphatidylglycerophosphate transport via ABC system (n-C16:0, periplasm)
   ATP [cytosol] + H2O [cytosol] + Phosphatidylglycerophosphate (dihexadecanoyl, n-C16:0) [cytosol] -> ADP [cytosol] + H+ [cytosol] + Phosphatidylglycerophosphate (dihexadecanoyl, n-C16:0) [extracellular space] + Phosphate [cytosol]
   Genes: AAJ76_4700012172-t41_1-p1 or AAJ76_4700014292-t41_1-p1 or AAJ76_4700020061-t41_1-p1

61. Phosphatidylethanolamine transport via ABC system (n-C18:0, periplasm)
   ATP [cytosol] + H2O [cytosol] + Phosphatidylethanolamine (dioctadecanoyl, n-C18:0) [cytosol] -> ADP [cytosol] + H+ [cytosol] + Phosphatidylethanolamine (dioctadecanoyl, n-C18:0) [extracellular space] + Phosphate [cytosol]
   Genes: AAJ76_4700012172-t41_1-p1 or AAJ76_4700014292-t41_1-p1 or AAJ76_4700020061-t41_1-p1

62. Phosphatidylglycerophosphate transport via ABC system (n-C18:1, periplasm)
   ATP [cytosol] + H2O [cytosol] + Phosphatidylglycerophosphate (dioctadec-11-enoyl, n-C18:1) [cytosol] -> ADP [cytosol] + H+ [cytosol] + Phosphatidylglycerophosphate (dioctadec-11-enoyl, n-C18:1) [extracellular space] + Phosphate [cytosol]
   Genes: AAJ76_4700012172-t41_1-p1 or AAJ76_4700014292-t41_1-p1 or AAJ76_4700020061-t41_1-p1

63. Phosphatidylethanolamine transport via ABC system (n-C18:1, periplasm)
   ATP [cytosol] + H2O [cytosol] + Phosphatidylethanolamine (dioctadec-11-enoyl, n-C18:1) [cytosol] -> ADP [cytosol] + H+ [cytosol] + Phosphatidylethanolamine (dioctadec-11-enoyl, n-C18:1) [extracellular space] + Phosphate [cytosol]
   Genes: AAJ76_4700012172-t41_1-p1 or AAJ76_4700014292-t41_1-p1 or AAJ76_4700020061-t41_1-p1

64. Ferrichrome transport via ABC system (periplasm)
   ATP [cytosol] + Ferrichrome [extracellular space] + H2O [cytosol] -> ADP [cytosol] + Ferrichrome [cytosol] + H+ [cytosol] + Phosphate [cytosol]
   Genes: AAJ76_210008340-t41_1-p1

65. Phosphatidylglycerol transport via ABC system (n-C14:1, periplasm)
   ATP [cytosol] + H2O [cytosol] + Phosphatidylglycerol (ditetradec-7-enoyl, n-C14:1) [cytosol] -> ADP [cytosol] + H+ [cytosol] + Phosphatidylglycerol (ditetradec-7-enoyl, n-C14:1) [extracellular space] + Phosphate [cytosol]
   Genes: AAJ76_4700012172-t41_1-p1 or AAJ76_4700014292-t41_1-p1 or AAJ76_4700020061-t41_1-p1

66. Phosphatidylglycerol transport via ABC system (n-C18:0, periplasm)
   ATP [cytosol] + H2O [cytosol] + Phosphatidylglycerol (dioctadecanoyl, n-C18:0) [cytosol] -> ADP [cytosol] + H+ [cytosol] + Phosphatidylglycerol (dioctadecanoyl, n-C18:0) [extracellular space] + Phosphate [cytosol]
   Genes: AAJ76_4700012172-t41_1-p1 or AAJ76_4700014292-t41_1-p1 or AAJ76_4700020061-t41_1-p1

67. Ferric 2,3-dihydroxybenzoylserine transport via ABC system (periplasm)
   ATP [cytosol] + Ferric 2,3-dihydroxybenzoylserine [extracellular space] + H2O [cytosol] -> ADP [cytosol] + Ferric 2,3-dihydroxybenzoylserine [cytosol] + H+ [cytosol] + Phosphate [cytosol]
   Genes: AAJ76_6800015621-t41_1-p1

68. Phosphatidylglycerophosphate transport via ABC system (n-C14:0, periplasm)
   ATP [cytosol] + H2O [cytosol] + Phosphatidylglycerophosphate (ditetradecanoyl, n-C14:0) [cytosol] -> ADP [cytosol] + H+ [cytosol] + Phosphatidylglycerophosphate (ditetradecanoyl, n-C14:0) [extracellular space] + Phosphate [cytosol]
   Genes: AAJ76_4700012172-t41_1-p1 or AAJ76_4700014292-t41_1-p1 or AAJ76_4700020061-t41_1-p1

69. Ferroxamine transport via ABC system (periplasm)
   ATP [cytosol] + Generic ferrioxamine-Fe-III [extracellular space] + H2O [cytosol] -> ADP [cytosol] + Generic ferrioxamine-Fe-III [cytosol] + H+ [cytosol] + Phosphate [cytosol]
   Genes: AAJ76_210008340-t41_1-p1

70. Arabinose modified core oligosaccharide lipid A transport via ABC system (periplasm to extracellular)
   4-Amino-4-deoxy-L-arabinose modified core oligosaccharide lipid A [extracellular space] + ATP [cytosol] + H2O [cytosol] -> 4-Amino-4-deoxy-L-arabinose modified core oligosaccharide lipid A [cytosol] + ADP [cytosol] + H+ [cytosol] + Phosphate [cytosol]
   Genes: AAJ76_2600035285-t41_1-p1

71. Fe-enterobactin transport via ABC system (periplasm)
   ATP [cytosol] + Fe-enterobactin [extracellular space] + H2O [cytosol] -> ADP [cytosol] + Fe-enterobactin [cytosol] + H+ [cytosol] + Phosphate [cytosol]
   Genes: AAJ76_6800015621-t41_1-p1

72. Enterobacterial common antigen (x4) core oligosaccharide lipid A transport via ABC system (periplasm to extracellular)
   ATP [cytosol] + (enterobacterial common antigen)x4 core oligosaccharide lipid A [extracellular space] + H2O [cytosol] -> ADP [cytosol] + (enterobacterial common antigen)x4 core oligosaccharide lipid A [cytosol] + H+ [cytosol] + Phosphate [cytosol]
   Genes: AAJ76_2600035285-t41_1-p1

73. Iron (III) transport via ABC system (GTP) (periplasm)
   Iron (Fe3+) [extracellular space] + GTP [cytosol] + H2O [cytosol] -> Iron (Fe3+) [cytosol] + GDP [cytosol] + H+ [cytosol] + Phosphate [cytosol]
   Genes: AAJ76_200082894-t41_1-p1

74. Fatty-acid-CoA ligase (dodecanoate transport via vectoral Co-A coupling)
   ATP [cytosol] + CoA [cytosol] + Dodecanoate (n-C12:0) [extracellular space] + H+ [extracellular space] -> AMP [cytosol] + Dodecanoyl-CoA (n-C12:0CoA) [cytosol] + H+ [cytosol] + Diphosphate [cytosol]
   Genes: AAJ76_700015829-t41_1-p1

75. Fatty-acid-CoA ligase (octanoate transport via vectoral Co-A coupling)
   ATP [cytosol] + CoA [cytosol] + H+ [extracellular space] + Octanoate (n-C8:0) [extracellular space] -> AMP [cytosol] + H+ [cytosol] + Octanoyl-CoA (n-C8:0CoA) [cytosol] + Diphosphate [cytosol]
   Genes: AAJ76_700015829-t41_1-p1

76. Geobacter metallireucens modelified lipid A transport via ABC system (periplasm)
   ATP [cytosol] + H2O [cytosol] + Heptosyl-glucosyl-heptosyl-heptosyl-kdo2-lipidA [cytosol] -> ADP [cytosol] + H+ [cytosol] + Heptosyl-glucosyl-heptosyl-heptosyl-kdo2-lipidA [extracellular space] + Phosphate [cytosol]
   Genes: AAJ76_4700020061-t41_1-p1

77. Geobacter metallireucens modelified lipid A transport via ABC system (periplasm)
   ATP [cytosol] + H2O [cytosol] + Heptosyl-glucosyl-heptosyl-heptosyl-kdo2-lipidA (glucosediamine) [cytosol] -> ADP [cytosol] + H+ [cytosol] + Heptosyl-glucosyl-heptosyl-heptosyl-kdo2-lipidA (glucosediamine) [extracellular space] + Phosphate [cytosol]
   Genes: AAJ76_4700020061-t41_1-p1

78. Phosphatidate transport via ABC system (n-C14:0, periplasm)
   ATP [cytosol] + H2O [cytosol] + 1,2-ditetradecanoyl-sn-glycerol 3-phosphate [cytosol] -> ADP [cytosol] + H+ [cytosol] + 1,2-ditetradecanoyl-sn-glycerol 3-phosphate [extracellular space] + Phosphate [cytosol]
   Genes: AAJ76_4700012172-t41_1-p1 or AAJ76_4700014292-t41_1-p1 or AAJ76_4700020061-t41_1-p1

79. Phosphatidate transport via ABC system (n-C16:0, periplasm)
   ATP [cytosol] + H2O [cytosol] + 1,2-dihexadecanoyl-sn-glycerol 3-phosphate [cytosol] -> ADP [cytosol] + H+ [cytosol] + 1,2-dihexadecanoyl-sn-glycerol 3-phosphate [extracellular space] + Phosphate [cytosol]
   Genes: AAJ76_4700012172-t41_1-p1 or AAJ76_4700014292-t41_1-p1 or AAJ76_4700020061-t41_1-p1

80. Iron transport from ferric-dicitrate via ABC system (periplasm)
   ATP [cytosol] + Fe(III)dicitrate [extracellular space] + H2O [cytosol] -> ADP [cytosol] + 2 Citrate [cytosol] + Iron (Fe3+) [cytosol] + H+ [cytosol] + Phosphate [cytosol]
   Genes: AAJ76_210008340-t41_1-p1

81. Phosphatidylethanolamine transport via ABC system (n-C14:0, periplasm)
   ATP [cytosol] + H2O [cytosol] + Phosphatidylethanolamine (ditetradecanoyl, n-C14:0) [cytosol] -> ADP [cytosol] + H+ [cytosol] + Phosphatidylethanolamine (ditetradecanoyl, n-C14:0) [extracellular space] + Phosphate [cytosol]
   Genes: AAJ76_4700012172-t41_1-p1 or AAJ76_4700014292-t41_1-p1 or AAJ76_4700020061-t41_1-p1

82. Phosphatidylglycerol transport via ABC system (n-C16:0, periplasm)
   ATP [cytosol] + H2O [cytosol] + Phosphatidylglycerol (dihexadecanoyl, n-C16:0) [cytosol] -> ADP [cytosol] + H+ [cytosol] + Phosphatidylglycerol (dihexadecanoyl, n-C16:0) [extracellular space] + Phosphate [cytosol]
   Genes: AAJ76_4700012172-t41_1-p1 or AAJ76_4700014292-t41_1-p1 or AAJ76_4700020061-t41_1-p1

83. Phosphatidylglycerophosphate transport via ABC system (n-C12:0, periplasm)
   ATP [cytosol] + H2O [cytosol] + Phosphatidylglycerophosphate (didodecanoyl, n-C12:0) [cytosol] -> ADP [cytosol] + H+ [cytosol] + Phosphatidylglycerophosphate (didodecanoyl, n-C12:0) [extracellular space] + Phosphate [cytosol]
   Genes: AAJ76_4700012172-t41_1-p1 or AAJ76_4700014292-t41_1-p1 or AAJ76_4700020061-t41_1-p1

84. Phosphatidylglycerophosphate transport via ABC system (n-C14:1, periplasm)
   ATP [cytosol] + H2O [cytosol] + Phosphatidylglycerophosphate (ditetradec-7-enoyl, n-C14:1) [cytosol] -> ADP [cytosol] + H+ [cytosol] + Phosphatidylglycerophosphate (ditetradec-7-enoyl, n-C14:1) [extracellular space] + Phosphate [cytosol]
   Genes: AAJ76_4700012172-t41_1-p1 or AAJ76_4700014292-t41_1-p1 or AAJ76_4700020061-t41_1-p1

85. Protein_t
   protein [cytosol] -> protein [extracellular]

86. Copper export via ATPase, EC 3.6.3.4
   ATP [cytosol] + Copper [cytosol] + H2O [cytosol] -> ADP [cytosol] + Copper [extracellular space] + H+ [cytosol] + Phosphate [cytosol]
   Genes: AAJ76_2300028155-t41_1-p1
   Rhea 10378, 10377; MetaNetX MNXR96950

87. Copper transport via ABC system, EC 3.6.3.4
   ATP [cytosol] + Copper [extracellular space] + H2O [cytosol] -> ADP [cytosol] + Copper [cytosol] + H+ [cytosol] + Phosphate [cytosol]
   Genes: AAJ76_2300028155-t41_1-p1
   Rhea 10378, 10377; MetaNetX MNXR96952

88. CD2abc2, EC 3.6.3.46
   ATP [cytosol] + Cadmium [extracellular space] + H2O [cytosol] -> ADP [cytosol] + Cadmium [cytosol] + H+ [cytosol] + Phosphate [cytosol]
   Genes: AAJ76_2300028155-t41_1-p1
   Rhea 12133, 12132; MetaNetX MNXR96496

89. Cadmium transport out via ABC system, EC 3.6.3.3, 3.6.3.46
   ATP [cytosol] + Cadmium [cytosol] + H2O [cytosol] -> ADP [cytosol] + Cadmium [extracellular space] + H+ [cytosol] + Phosphate [cytosol]
   Genes: AAJ76_1250004041-t41_1-p1 or AAJ76_2300028155-t41_1-p1
   Rhea 12134, 12135; MetaNetX MNXR96495

90. Lipid A transport via ABC system (periplasm to extracellular)
   ATP [cytosol] + H2O [cytosol] + KDO(2)-lipid (A) [extracellular space] -> ADP [cytosol] + H+ [cytosol] + KDO(2)-lipid (A) [cytosol] + Phosphate [cytosol]
   Genes: AAJ76_2600035285-t41_1-p1

91. Lipid A transport via ABC system (periplasm)
   ATP [cytosol] + H2O [cytosol] + KDO(2)-lipid (A) [cytosol] -> ADP [cytosol] + H+ [cytosol] + KDO(2)-lipid (A) [extracellular space] + Phosphate [cytosol]
   Genes: AAJ76_4700012172-t41_1-p1 or AAJ76_4700014292-t41_1-p1 or AAJ76_4700020061-t41_1-p1

92. Lipid (cold) A transport via ABC system (periplasm)
   ATP [cytosol] + H2O [cytosol] + Cold adapted KDO(2)-lipid (A) [cytosol] -> ADP [cytosol] + H+ [cytosol] + Cold adapted KDO(2)-lipid (A) [extracellular space] + Phosphate [cytosol]
   Genes: AAJ76_4700012172-t41_1-p1 or AAJ76_4700014292-t41_1-p1

93. Cold lipid A transport via ABC system (periplasm to extracellular)
   ATP [cytosol] + H2O [cytosol] + Cold adapted KDO(2)-lipid (A) [extracellular space] -> ADP [cytosol] + H+ [cytosol] + Cold adapted KDO(2)-lipid (A) [cytosol] + Phosphate [cytosol]
   Genes: AAJ76_2600035285-t41_1-p1

94. Core oligosaccharide lipid A transport via ABC system (periplasm)
   ATP [cytosol] + Core oligosaccharide lipid A [cytosol] + H2O [cytosol] -> ADP [cytosol] + Core oligosaccharide lipid A [extracellular space] + H+ [cytosol] + Phosphate [cytosol]
   Genes: AAJ76_4700012172-t41_1-p1 or AAJ76_4700014292-t41_1-p1

95. Core oligosaccharide lipid A transport via ABC system (periplasm to extracellular)
   ATP [cytosol] + Core oligosaccharide lipid A [extracellular space] + H2O [cytosol] -> ADP [cytosol] + Core oligosaccharide lipid A [cytosol] + H+ [cytosol] + Phosphate [cytosol]
   Genes: AAJ76_2600035285-t41_1-p1

96. KDO(2)-lipid IV A transport via ABC system (periplasm)
   ATP [cytosol] + H2O [cytosol] + KDO(2)-lipid IV(A) [cytosol] -> ADP [cytosol] + H+ [cytosol] + KDO(2)-lipid IV(A) [extracellular space] + Phosphate [cytosol]
   Genes: AAJ76_4700012172-t41_1-p1 or AAJ76_4700014292-t41_1-p1 or AAJ76_4700020061-t41_1-p1

97. KDO(2)-lipid IV A transport via ABC system (periplasm to extracellular)
   ATP [cytosol] + H2O [cytosol] + KDO(2)-lipid IV(A) [extracellular space] -> ADP [cytosol] + H+ [cytosol] + KDO(2)-lipid IV(A) [cytosol] + Phosphate [cytosol]
   Genes: AAJ76_2600035285-t41_1-p1

Genes: AAJ76_4100013164-t41_1-p1, AAJ76_50007128-t41_1-p1, AAJ76_2300028155-t41_1-p1, AAJ76_1000124730-t41_1-p1, AAJ76_3500034361-t41_1-p1, AAJ76_2600035285-t41_1-p1, AAJ76_4600014327-t41_1-p1, AAJ76_1700022863-t41_1-p1, AAJ76_1250004041-t41_1-p1, AAJ76_4700012172-t41_1-p1, AAJ76_4700014292-t41_1-p1, AAJ76_700015829-t41_1-p1, AAJ76_4700020061-t41_1-p1, AAJ76_210008340-t41_1-p1, AAJ76_6800015621-t41_1-p1, AAJ76_200082894-t41_1-p1